JX_bin_26_pep (JianfengLiu1/Biohydrogen_GEMs_iMeta): Iron uptake and metabolism
Organism: an organism or community that the file does not name
3 reactions.
The model file names no subsystems; reactions are grouped by the subsystem or pathway that their identifiers have in BiGG, VMH, KEGG or MetaCyc, so a group may be only a fragment of its pathway.

reaction | equation | compartment | EC | gene rule | PMID
Carboxymycobactin Fe loading reaction  spontaneous | Carboxymycobactin T (R=8 carbon, final carbon is carboxyl group) + Iron (Fe3+) -> Iron(III) chelated carboxymycobactin T (R=8 carbon, final carbon is carboxyl group) | extracellular space | - | none (spontaneous) | -
Ferric dicitrate chelation | 2 Citrate + Iron (Fe3+) <-> Fe(III)dicitrate | cytosol | - | none (spontaneous) | -
Ferripyoverdine complex formation  P putida KT2440 specific | Iron (Fe3+) + Pyoverdine P putida specific <-> Ferrypyoverdine P putida KT2440 specific | extracellular space | - | none (spontaneous) | -